# Biotin metabolism - Pseudomonas aeruginosa UCBPP-PA14
KEGG pathway pau00780
Organism: Pseudomonas aeruginosa UCBPP-PA14 (Prokaryotes > Bacteria > other Gammaproteobacteria > Pseudomonas)
Projected from a reference pathway through KEGG orthologs, so not all of it need apply to this organism.
Class: Metabolism > Metabolism of cofactors and vitamins

Pimeloyl-ACP biosynthesis, BioC-BioH pathway, malonyl-ACP => pimeloyl-ACP (module M00572, complete in this genome)
(1) Malonyl-[acyl-carrier protein] => Malonyl-[acp] methyl ester. S-Adenosyl-L-methionine + Malonyl-[acyl-carrier protein] <=> S-Adenosyl-L-homocysteine + Malonyl-[acp] methyl ester (R09543, EC 2.1.1.197). Catalysed by malonyl-CoA O-methyltransferase: bioC (PA14_06540).
(2) Malonyl-[acp] methyl ester => 3-Ketoglutaryl-[acp] methyl ester. Malonyl-[acp] methyl ester + Malonyl-[acyl-carrier protein] <=> 3-Ketoglutaryl-[acp] methyl ester + CO2 + Acyl-carrier protein (R10115, EC 2.3.1.179, 2.3.1.41). Catalysed by 3-oxoacyl-[acyl-carrier-protein] synthase I: fabB (PA14_43690), PA14_01190; 3-oxoacyl-[acyl-carrier-protein] synthase II: fabF1 (PA14_25690), fabF2 (PA14_46490).
(3) 3-Ketoglutaryl-[acp] methyl ester => 3-Hydroxyglutaryl-[acp] methyl ester. 3-Ketoglutaryl-[acp] methyl ester + NADPH + H+ <=> 3-Hydroxyglutaryl-[acp] methyl ester + NADP+ (R10116, EC 1.1.1.100). Catalysed by 3-oxoacyl-[acyl-carrier protein] reductase: PA14_57050, PA14_63270, PA14_02300, fabG (PA14_11020), fabG (PA14_25660), PA14_45430, fabG (PA14_72880).
(4) 3-Hydroxyglutaryl-[acp] methyl ester => Enoylglutaryl-[acp] methyl ester. 3-Hydroxyglutaryl-[acp] methyl ester <=> Enoylglutaryl-[acp] methyl ester + H2O (R10117, EC 4.2.1.59). Catalysed by 3-hydroxyacyl-[acyl-carrier-protein] dehydratase: fabZ (PA14_17190).
(5) Enoylglutaryl-[acp] methyl ester => Glutaryl-[acp] methyl ester. Enoylglutaryl-[acp] methyl ester + NADPH + H+ <=> Glutaryl-[acp] methyl ester + NADP+ (R10118, EC 1.3.1.10). Catalysed by enoyl-[acyl-carrier protein] reductase I: fabI (PA14_41170).
(6) Glutaryl-[acp] methyl ester => 3-Ketopimeloyl-[acp] methyl ester. Glutaryl-[acp] methyl ester + Malonyl-[acyl-carrier protein] <=> 3-Ketopimeloyl-[acp] methyl ester + CO2 + Acyl-carrier protein (R10119, EC 2.3.1.179, 2.3.1.41). Catalysed by 3-oxoacyl-[acyl-carrier-protein] synthase I: fabB, PA14_01190; 3-oxoacyl-[acyl-carrier-protein] synthase II: fabF1, fabF2.
(7) 3-Ketopimeloyl-[acp] methyl ester => 3-Hydroxypimeloyl-[acp] methyl ester. 3-Ketopimeloyl-[acp] methyl ester + NADPH + H+ <=> 3-Hydroxypimeloyl-[acp] methyl ester + NADP+ (R10120, EC 1.1.1.100). Catalysed by 3-oxoacyl-[acyl-carrier protein] reductase: PA14_57050, PA14_63270, PA14_02300, fabG, PA14_45430.
(8) 3-Hydroxypimeloyl-[acp] methyl ester => Enoylpimeloyl-[acp] methyl ester. 3-Hydroxypimeloyl-[acp] methyl ester <=> Enoylpimeloyl-[acp] methyl ester + H2O (R10121, EC 4.2.1.59). Catalysed by 3-hydroxyacyl-[acyl-carrier-protein] dehydratase: fabZ.
(9) Enoylpimeloyl-[acp] methyl ester => Pimeloyl-[acyl-carrier protein] methyl ester. Enoylpimeloyl-[acp] methyl ester + NADPH + H+ <=> Pimeloyl-[acyl-carrier protein] methyl ester + NADP+ (R10122, EC 1.3.1.10). Catalysed by enoyl-[acyl-carrier protein] reductase I: fabI.
(10) Pimeloyl-[acyl-carrier protein] methyl ester => Pimeloyl-[acyl-carrier protein]. Pimeloyl-[acyl-carrier protein] methyl ester + H2O <=> Pimeloyl-[acyl-carrier protein] + Methanol (R09725, EC 3.1.1.85). Catalysed by pimeloyl-[acyl-carrier protein] methyl ester esterase: bioH (PA14_06530).

Biotin biosynthesis, pimeloyl-ACP/CoA => biotin (module M00123, complete in this genome)
(1) Pimeloyl-[acyl-carrier protein] => 8-Amino-7-oxononanoate. Pimeloyl-[acyl-carrier protein] + L-Alanine <=> 8-Amino-7-oxononanoate + Acyl-carrier protein + CO2 (R10124, EC 2.3.1.47). Catalysed by 8-amino-7-oxononanoate synthase: bioF (PA14_06510).
(2) New starting compound: Pimeloyl-CoA => 8-Amino-7-oxononanoate. Pimeloyl-CoA + L-Alanine <=> 8-Amino-7-oxononanoate + CoA + CO2 (R03210, EC 2.3.1.47). Catalysed by 8-amino-7-oxononanoate synthase: bioF.
(3) 8-Amino-7-oxononanoate => 7,8-Diaminononanoate. S-Adenosyl-L-methionine + 8-Amino-7-oxononanoate <=> S-Adenosyl-4-methylthio-2-oxobutanoate + 7,8-Diaminononanoate (R03231, EC 2.6.1.62). Catalysed by adenosylmethionine---8-amino-7-oxononanoate aminotransferase: bioA (PA14_05460).
(4) 7,8-Diaminononanoate => Dethiobiotin. ATP + 7,8-Diaminononanoate + CO2 <=> ADP + Orthophosphate + Dethiobiotin (R03182, EC 6.3.3.3). Catalysed by dethiobiotin synthetase: bioD (PA14_06570).
(5) Dethiobiotin => Biotin. Dethiobiotin + Sulfur donor + 2 S-Adenosyl-L-methionine + 2 e- + 2 H+ <=> Biotin + 2 L-Methionine + 2 5'-Deoxyadenosine (R01078, EC 2.8.1.6). Catalysed by biotin synthase: bioB (PA14_06500).

Further reactions
* 8-Amino-7-(carboxyamino)nonanoate => Dethiobiotin. 8-Amino-7-(carboxyamino)nonanoate + ATP <=> Dethiobiotin + ADP + Orthophosphate (R12934, EC 6.3.3.3). Catalysed by dethiobiotin synthetase: bioD.
* Biotin => Biotinyl-5'-AMP. ATP + Biotin <=> Diphosphate + Biotinyl-5'-AMP (R01074, EC 6.3.4.15). Catalysed by BirA family transcriptional regulator, biotin operon repressor / biotin---[acetyl-CoA-carboxylase] ligase: birA (PA14_08620).
* Biotinyl-5'-AMP => Holo-[carboxylase]. Biotinyl-5'-AMP + Apo-[carboxylase] <=> AMP + Holo-[carboxylase] (R05145, EC 6.3.4.15). Catalysed by BirA family transcriptional regulator, biotin operon repressor / biotin---[acetyl-CoA-carboxylase] ligase: birA.

Modules complete in this genome
* Biotin biosynthesis, pimeloyl-ACP/CoA => biotin (M00123)
* Pimeloyl-ACP biosynthesis, BioC-BioH pathway, malonyl-ACP => pimeloyl-ACP (M00572)
